Phenylalanine metabolism - Helicobacter pylori Shi417
KEGG pathway hhr00360
Organism: Helicobacter pylori Shi417 (Prokaryotes > Bacteria > Campylobacterota > Helicobacter)
The steps and any description are KEGG's general ones. This genome's genes are matched to them by orthology.
Class: Metabolism > Amino acid metabolism

Reactions:
* Phenylpyruvate <=> L-Phenylalanine. L-Phenylalanine + 2-Oxoglutarate <=> Phenylpyruvate + L-Glutamate (R00694, EC 2.6.1.1). Catalysed by aspartate aminotransferase: HPSH417_03240.
* D-Phenylalanine => Phenylpyruvate. D-Phenylalanine + H2O + Quinone <=> Phenylpyruvate + Ammonia + Hydroquinone (R01374, EC 1.4.5.1). Catalysed by D-amino-acid dehydrogenase: HPSH417_04595.
* 2-Phenylacetamide => Phenylacetic acid. 2-Phenylacetamide + H2O <=> Phenylacetic acid + Ammonia (R02540, EC 3.5.1.4). Catalysed by amidase: amiE (HPSH417_01490).
